EMBL GEMs Mitsuokella multacida DSM 20544: genome-scale metabolic model of Mitsuokella multacida DSM 20544
Built automatically with CarveMe from the RefSeq genome (Machado et al. 2018, PMID 30192979).

The model has 1425 reactions, 1035 metabolites and 653 genes. Metabolites by compartment: cytosol 723, extracellular space 159, periplasm 153.
The model file names no subsystems; reactions are grouped by the subsystem or pathway that their identifiers have in BiGG, VMH, KEGG or MetaCyc, so a group may be only a fragment of its pathway.

Subsystems (reactions, genes):
- Exchange and demand reactions: 159, 0
- Transport, Inner Membrane: 100, 51
- Cell Envelope Biosynthesis: 100, 31
- Cofactor and Prosthetic Group Biosynthesis: 99, 77
- Nucleotide Salvage Pathway: 88, 54
- Glycerophospholipid metabolism: 87, 10
- Transport: 86, 69
- Alternate Carbon Metabolism: 84, 73
- Lipopolysaccharide Biosynthesis / Recycling: 69, 25
- Transport, extracellular: 45, 28
- Transport, Outer Membrane Porin: 37, 2
- Arginine and proline metabolism: 29, 25
- Inorganic Ion Transport and Metabolism: 25, 11
- Purine and Pyrimidine Biosynthesis: 23, 25
- Tyrosine, Tryptophan, and Phenylalanine Metabolism: 22, 25
- Murein Recycling: 20, 6
- Glycolysis / Gluconeogenesis: 19, 26
- Reactions with no subsystem: 18, 17
- Valine, leucine, and isoleucine metabolism: 16, 13
- Transport, Outer Membrane: 13, 4
- Cysteine Metabolism: 13, 12
- Methionine Metabolism: 13, 11
- Oxidative Phosphorylation: 12, 11
- Murein Biosynthesis: 12, 6
- Threonine and Lysine Metabolism: 11, 12
- Folate Metabolism: 11, 7
- Histidine metabolism: 10, 10
- Vitamins and Cofactor Biosynthesis: 10, 8
- Glycine and Serine Metabolism: 9, 9
- Membrane Lipid Metabolism: 7, 7
- Alanine and Aspartate Metabolism: 7, 5
- Amino Acid Metabolism: 7, 9
- Aromatic Compounds Degradation, B Ketoadipate pathway: 6, 2
- Amino acids and related molecules: 6, 4
- Pyruvate metabolism: 6, 7
- Carbohydrates and related molecules: 6, 6
- Pentose phosphate pathway: 6, 6
- Energy Metabolism: 5, 5
- Anaplerotic Reactions: 5, 6
- NAD Metabolism: 5, 3
- Nucleotide Metabolism: 4, 4
- Sulfur metabolism: 4, 1
- Nitrogen metabolism: 4, 3
- Methylglyoxal Metabolism: 4, 6
- Pyrimidine metabolism: 4, 3
- Citric Acid Cycle: 4, 8
- Glutamate metabolism: 4, 6
- Riboflavin metabolism: 3, 3
- Lysine biosynthesis: 3, 1
- Glycerolipid metabolism: 3, 3
- ATP-driven transport: 3, 8
- Folate biosynthesis: 3, 2
- Fatty acid activation: 3, 2
- Fructose and mannose metabolism: 3, 1
- Central Metabolism: 3, 9
- Glyoxylate Metabolism: 3, 2
- Glycine, serine, alanine, and threonine metabolism: 3, 2
- Nucleotides: 2, 3
- Tryptophan metabolism: 2, 3
- Purine metabolism: 2, 2
- Starch and sucrose metabolism: 2, 3
- Aromatic Compound degradation: 2, 1
- Other Amino Acid Metabolism: 2, 2
- Membrane bioenergetics: 2, 3
- Polyprenyl Metabolism: 2, 1
- Fatty Acid Metabolism: 2, 0
- Photosynthesis: 2, 1
- Galactose metabolism: 2, 2
- Glyoxylate and dicarboxylate metabolism: 2, 2
- Nitrite metabolism: 2, 2
- Biomass and maintenance functions: 2, 3
- Benzoate degradation: 1, 1
- Urea cycle and metabolism of amino groups: 1, 1
- Aminosugars metabolism: 1, 1
- Carbohydrate Metabolism: 1, 1
- Phenylalanine, tyrosine and tryptophan biosynthesis: 1, 2
- Glycine, serine and threonine metabolism: 1, 0
- Coenzymes and prosthetic groups: 1, 1
- Wood Ljungadhl Pathway: 1, 1
- Fatty Acid Degradation: 1, 2
- Methane metabolism: 1, 2
- Glycolysis: 1, 0
- Glutathione metabolism: 1, 1
- Butanoate metabolism: 1, 1
- Laminarine Metabolism: 1, 1
- 1 2 Propanediol Catabolism: 1, 0
- Nicotinate and nicotinamide metabolism: 1, 1
- Nitrate Reduction Pathway: 1, 0
- Photorespiration/Glyoxylate Degredation: 1, 1
- Aromatic Acid Breakdown: 1, 1
- TCA cycle: 1, 1
- Propanoate metabolism: 1, 2
- Respiration: 1, 1
- Nucleotides and nucleic acids: 1, 1
- Raffinose Metabolism: 1, 3
- Alternate Carbon source: 1, 2
- Secondary transporters: 1, 1
- Oxidoreduction of electron transfer metabolites: 1, 1
- FUM transport: 1, 2
- Lipopolysaccharide biosynthesis: 1, 1
- Thiamine metabolism: 1, 0
- Aminosugar metabolism: 1, 1
- UREA CYCLE: 1, 6
- Transport, ABC system: 1, 5

Biomass reaction Biomass reaction: 0.000215957 10-Formyltetrahydrofolate + 0.497466 L-Alanine + 0.000215957 S-Adenosyl-L-methionine + 0.286451 L-Arginine + 0.233442 L-Asparagine + 0.233442 L-Aspartate + 52.4155 ATP + 0.00504062 Calcium + 0.00504062 Chloride + 0.000557809 Coenzyme A + 9.68419e-05 Co2+ + 0.129292 CTP + 0.000686609 Cu2+ + 0.0886878 L-Cysteine + 0.0253397 DATP + 0.0261638 DCTP + 0.0261638 DGTP + 0.0253397 DTTP + 0.000215957 Flavin adenine dinucleotide oxidized + 0.00650293 Fe2+ + 0.00756142 Fe3+ + 0.254849 L-Glutamine + 0.254849 L-Glutamate + 0.59329 Glycine + 0.208303 GTP + 47.0666 H2O + 0.0917461 L-Histidine + 0.281354 L-Isoleucine + 0.189029 Potassium + 0.436303 L-Leucine + 0.332324 L-Lysine + 0.148832 L-Methionine + 0.00840103 Magnesium + 0.000215957 5,10-Methylenetetrahydrofolate + 0.000669178 Mn2+ + 9.68419e-05 Menaquinol 8 + 0.00177318 Nicotinamide adenine dinucleotide + 0.000432883 Nicotinamide adenine dinucleotide phosphate + 0.179414 L-Phenylalanine + 0.214074 L-Proline + 0.000215957 Pyridoxal 5'-phosphate + 0.000215957 Riboflavin + 0.208977 L-Serine + 0.004201 Sulfate + 0.000215957 5,6,7,8-Tetrahydrofolate + 0.000215957 Thiamine diphosphate + 0.245675 L-Threonine + 0.0550478 L-Tryptophan + 0.133541 L-Tyrosine + 0.0968419 Undecaprenyl-diphospho-N-acetylmuramoyl-(N-acetylglucosamine)-L-ala-D-glu-meso-2,6-diaminopimeloyl-D-ala-D-ala + 0.139553 UTP + 0.409798 L-Valine + 0.000330231 Zinc => 52.2462 ADP + 52.2462 H+ + 52.242 Phosphate + 0.749462 Diphosphate